The Consensus Genome-Scale Metabolic Model of Yeast (hongzhonglu/digital_cell_course): Inositol phosphate metabolism (part 1 of 2)
Organism: Saccharomyces cerevisiae S288C
138 reactions and 12 genes.

1. myo-inositol-1-phosphate synthase, EC 5.5.1.4
   D-glucose 6-phosphate -> 1D-myo-inositol 1-phosphate  (cytoplasm)
   Genes: INO1 [YJL153C]

2. myo-inositol 1-phosphatase, EC 3.1.3.25
   1D-myo-inositol 1-phosphate + H2O -> myo-inositol + phosphate  (cytoplasm)
   Genes: INM2 [YDR287W] or INM1 [YHR046C]
   Evidence: PMID 10844654

3. PI synthase (1-16:0, 2-16:1), ER membrane, EC 2.7.8.11
   CDP-diacylglycerol (1-16:0, 2-16:1) + myo-inositol -> 2 H+ + CMP + 1-phosphatidyl-1D-myo-inositol (1-16:0, 2-16:1)  (endoplasmic reticulum membrane)
   Genes: PIS1 [YPR113W]
   Evidence: PMID 22345606
   Note: model.S(1281,1146) curated (PR #222)

4. PI synthase (1-16:1, 2-16:1), ER membrane, EC 2.7.8.11
   CDP-diacylglycerol (1-16:1, 2-16:1) + myo-inositol -> 2 H+ + CMP + 1-phosphatidyl-1D-myo-inositol (1-16:1, 2-16:1)  (endoplasmic reticulum membrane)
   Genes: PIS1 [YPR113W]
   Evidence: PMID 22345606
   Note: model.S(1281,1147) curated (PR #222)

5. PI synthase (1-18:0, 2-16:1), ER membrane, EC 2.7.8.11
   CDP-diacylglycerol (1-18:0, 2-16:1) + myo-inositol -> 2 H+ + CMP + 1-phosphatidyl-1D-myo-inositol (1-18:0, 2-16:1)  (endoplasmic reticulum membrane)
   Genes: PIS1 [YPR113W]
   Evidence: PMID 22345606
   Note: model.S(1281,1148) curated (PR #222)

6. PI synthase (1-18:1, 2-16:1), ER membrane, EC 2.7.8.11
   CDP-diacylglycerol (1-18:1, 2-16:1) + myo-inositol -> 2 H+ + CMP + 1-phosphatidyl-1D-myo-inositol (1-18:1, 2-16:1)  (endoplasmic reticulum membrane)
   Genes: PIS1 [YPR113W]
   Evidence: PMID 22345606
   Note: model.S(1281,1149) curated (PR #222)

7. PI synthase (1-16:0, 2-18:1), ER membrane, EC 2.7.8.11
   CDP-diacylglycerol (1-16:0, 2-18:1) + myo-inositol -> 2 H+ + CMP + 1-phosphatidyl-1D-myo-inositol (1-16:0, 2-18:1)  (endoplasmic reticulum membrane)
   Genes: PIS1 [YPR113W]
   Evidence: PMID 22345606
   Note: model.S(1281,1150) curated (PR #222)

8. PI synthase (1-16:1, 2-18:1), ER membrane, EC 2.7.8.11
   CDP-diacylglycerol (1-16:1, 2-18:1) + myo-inositol -> 2 H+ + CMP + 1-phosphatidyl-1D-myo-inositol (1-16:1, 2-18:1)  (endoplasmic reticulum membrane)
   Genes: PIS1 [YPR113W]
   Evidence: PMID 22345606
   Note: model.S(1281,1151) curated (PR #222)

9. PI synthase (1-18:0, 2-18:1), ER membrane, EC 2.7.8.11
   CDP-diacylglycerol (1-18:0, 2-18:1) + myo-inositol -> 2 H+ + CMP + 1-phosphatidyl-1D-myo-inositol (1-18:0, 2-18:1)  (endoplasmic reticulum membrane)
   Genes: PIS1 [YPR113W]
   Evidence: PMID 22345606
   Note: model.S(1281,1152) curated (PR #222)

10. PI synthase (1-18:1, 2-18:1), ER membrane, EC 2.7.8.11
   CDP-diacylglycerol (1-18:1, 2-18:1) + myo-inositol -> 2 H+ + CMP + 1-phosphatidyl-1D-myo-inositol (1-18:1, 2-18:1)  (endoplasmic reticulum membrane)
   Genes: PIS1 [YPR113W]
   Evidence: PMID 22345606
   Note: model.S(1281,1153) curated (PR #222)

11. phosphatidylinositol 4-kinase (1-16:0, 2-16:1), nucleus, EC 2.7.1.67
   ATP + H+ + 1-phosphatidyl-1D-myo-inositol (1-16:0, 2-16:1) -> ADP + 1-phosphatidyl-1D-myo-inositol 4-phosphate (1-16:0, 2-16:1)  (nucleus)
   Genes: PIK1 [YNL267W]
   Evidence: PMID 22345606
   Note: model.S(607,1528) curated (PR #222)

12. PI 4-P 5-kinase (1-16:0, 2-16:1), nucleus, EC 2.7.1.68
   ATP + H+ + 1-phosphatidyl-1D-myo-inositol 4-phosphate (1-16:0, 2-16:1) -> ADP + 1-phosphatidyl-1D-myo-inositol 4,5-bisphosphate (1-16:0, 2-16:1)  (nucleus)
   Genes: MSS4 [YDR208W]
   Evidence: PMID 22345606
   Note: model.S(607,1544) curated (PR #222)

13. phosphatidylinositol 4-kinase (1-16:1, 2-16:1), nucleus, EC 2.7.1.67
   ATP + H+ + 1-phosphatidyl-1D-myo-inositol (1-16:1, 2-16:1) -> ADP + 1-phosphatidyl-1D-myo-inositol 4-phosphate (1-16:1, 2-16:1)  (nucleus)
   Genes: PIK1 [YNL267W]
   Evidence: PMID 22345606
   Note: model.S(607,1529) curated (PR #222)

14. PI 4-P 5-kinase (1-16:1, 2-16:1), nucleus, EC 2.7.1.68
   ATP + H+ + 1-phosphatidyl-1D-myo-inositol 4-phosphate (1-16:1, 2-16:1) -> ADP + 1-phosphatidyl-1D-myo-inositol 4,5-bisphosphate (1-16:1, 2-16:1)  (nucleus)
   Genes: MSS4 [YDR208W]
   Evidence: PMID 22345606
   Note: model.S(607,1545) curated (PR #222)

15. phosphatidylinositol 4-kinase (1-18:0, 2-16:1), nucleus, EC 2.7.1.67
   ATP + H+ + 1-phosphatidyl-1D-myo-inositol (1-18:0, 2-16:1) -> ADP + 1-phosphatidyl-1D-myo-inositol 4-phosphate (1-18:0, 2-16:1)  (nucleus)
   Genes: PIK1 [YNL267W]
   Evidence: PMID 22345606
   Note: model.S(607,1530) curated (PR #222)

16. PI 4-P 5-kinase (1-18:0, 2-16:1), nucleus, EC 2.7.1.68
   ATP + H+ + 1-phosphatidyl-1D-myo-inositol 4-phosphate (1-18:0, 2-16:1) -> ADP + 1-phosphatidyl-1D-myo-inositol 4,5-bisphosphate (1-18:0, 2-16:1)  (nucleus)
   Genes: MSS4 [YDR208W]
   Evidence: PMID 22345606
   Note: model.S(607,1546) curated (PR #222)

17. phosphatidylinositol 4-kinase (1-18:1, 2-16:1), nucleus, EC 2.7.1.67
   ATP + H+ + 1-phosphatidyl-1D-myo-inositol (1-18:1, 2-16:1) -> ADP + 1-phosphatidyl-1D-myo-inositol 4-phosphate (1-18:1, 2-16:1)  (nucleus)
   Genes: PIK1 [YNL267W]
   Evidence: PMID 22345606
   Note: model.S(607,1531) curated (PR #222)

18. PI 4-P 5-kinase (1-18:1, 2-16:1), nucleus, EC 2.7.1.68
   ATP + H+ + 1-phosphatidyl-1D-myo-inositol 4-phosphate (1-18:1, 2-16:1) -> ADP + 1-phosphatidyl-1D-myo-inositol 4,5-bisphosphate (1-18:1, 2-16:1)  (nucleus)
   Genes: MSS4 [YDR208W]
   Evidence: PMID 22345606
   Note: model.S(607,1547) curated (PR #222)

19. phosphatidylinositol 4-kinase (1-16:0, 2-18:1), nucleus, EC 2.7.1.67
   ATP + H+ + 1-phosphatidyl-1D-myo-inositol (1-16:0, 2-18:1) -> ADP + 1-phosphatidyl-1D-myo-inositol 4-phosphate (1-16:0, 2-18:1)  (nucleus)
   Genes: PIK1 [YNL267W]
   Evidence: PMID 22345606
   Note: model.S(607,1532) curated (PR #222)

20. PI 4-P 5-kinase (1-16:0, 2-18:1), nucleus, EC 2.7.1.68
   ATP + H+ + 1-phosphatidyl-1D-myo-inositol 4-phosphate (1-16:0, 2-18:1) -> ADP + 1-phosphatidyl-1D-myo-inositol 4,5-bisphosphate (1-16:0, 2-18:1)  (nucleus)
   Genes: MSS4 [YDR208W]
   Evidence: PMID 22345606
   Note: model.S(607,1548) curated (PR #222)

21. phosphatidylinositol 4-kinase (1-16:1, 2-18:1), nucleus, EC 2.7.1.67
   ATP + H+ + 1-phosphatidyl-1D-myo-inositol (1-16:1, 2-18:1) -> ADP + 1-phosphatidyl-1D-myo-inositol 4-phosphate (1-16:1, 2-18:1)  (nucleus)
   Genes: PIK1 [YNL267W]
   Evidence: PMID 22345606
   Note: model.S(607,1533) curated (PR #222)

22. PI 4-P 5-kinase (1-16:1, 2-18:1), nucleus, EC 2.7.1.68
   ATP + H+ + 1-phosphatidyl-1D-myo-inositol 4-phosphate (1-16:1, 2-18:1) -> ADP + 1-phosphatidyl-1D-myo-inositol 4,5-bisphosphate (1-16:1, 2-18:1)  (nucleus)
   Genes: MSS4 [YDR208W]
   Evidence: PMID 22345606
   Note: model.S(607,1549) curated (PR #222)

23. phosphatidylinositol 4-kinase (1-18:0, 2-18:1), nucleus, EC 2.7.1.67
   ATP + H+ + 1-phosphatidyl-1D-myo-inositol (1-18:0, 2-18:1) -> ADP + 1-phosphatidyl-1D-myo-inositol 4-phosphate (1-18:0, 2-18:1)  (nucleus)
   Genes: PIK1 [YNL267W]
   Evidence: PMID 22345606
   Note: model.S(607,1534) curated (PR #222)

24. PI 4-P 5-kinase (1-18:0, 2-18:1), nucleus, EC 2.7.1.68
   ATP + H+ + 1-phosphatidyl-1D-myo-inositol 4-phosphate (1-18:0, 2-18:1) -> ADP + 1-phosphatidyl-1D-myo-inositol 4,5-bisphosphate (1-18:0, 2-18:1)  (nucleus)
   Genes: MSS4 [YDR208W]
   Evidence: PMID 22345606
   Note: model.S(607,1550) curated (PR #222)

25. phosphatidylinositol 4-kinase (1-18:1, 2-18:1), nucleus, EC 2.7.1.67
   ATP + H+ + 1-phosphatidyl-1D-myo-inositol (1-18:1, 2-18:1) -> ADP + 1-phosphatidyl-1D-myo-inositol 4-phosphate (1-18:1, 2-18:1)  (nucleus)
   Genes: PIK1 [YNL267W]
   Evidence: PMID 22345606
   Note: model.S(607,1535) curated (PR #222)

26. PI 4-P 5-kinase (1-18:1, 2-18:1), nucleus, EC 2.7.1.68
   ATP + H+ + 1-phosphatidyl-1D-myo-inositol 4-phosphate (1-18:1, 2-18:1) -> ADP + 1-phosphatidyl-1D-myo-inositol 4,5-bisphosphate (1-18:1, 2-18:1)  (nucleus)
   Genes: MSS4 [YDR208W]
   Evidence: PMID 22345606
   Note: model.S(607,1551) curated (PR #222)

27. PI 3-P phosphatase (1-16:0, 2-16:1), ER membrane, EC 3.1.3.-
   H2O + 1-phosphatidyl-1D-myo-inositol 3-phosphate (1-16:0, 2-16:1) -> 2 H+ + phosphate + 1-phosphatidyl-1D-myo-inositol (1-16:0, 2-16:1)  (endoplasmic reticulum membrane)
   Genes: SAC1 [YKL212W]
   Evidence: PMID 22345606
   Note: model.S(1281,1802) curated (PR #222)

28. PI 3-P phosphatase (1-16:1, 2-16:1), ER membrane, EC 3.1.3.-
   H2O + 1-phosphatidyl-1D-myo-inositol 3-phosphate (1-16:1, 2-16:1) -> 2 H+ + phosphate + 1-phosphatidyl-1D-myo-inositol (1-16:1, 2-16:1)  (endoplasmic reticulum membrane)
   Genes: SAC1 [YKL212W]
   Evidence: PMID 22345606
   Note: model.S(1281,1803) curated (PR #222)

29. PI 3-P phosphatase (1-18:0, 2-16:1), ER membrane, EC 3.1.3.-
   H2O + 1-phosphatidyl-1D-myo-inositol 3-phosphate (1-18:0, 2-16:1) -> 2 H+ + phosphate + 1-phosphatidyl-1D-myo-inositol (1-18:0, 2-16:1)  (endoplasmic reticulum membrane)
   Genes: SAC1 [YKL212W]
   Evidence: PMID 22345606
   Note: model.S(1281,1804) curated (PR #222)

30. PI 3-P phosphatase (1-18:1, 2-16:1), ER membrane, EC 3.1.3.-
   H2O + 1-phosphatidyl-1D-myo-inositol 3-phosphate (1-18:1, 2-16:1) -> 2 H+ + phosphate + 1-phosphatidyl-1D-myo-inositol (1-18:1, 2-16:1)  (endoplasmic reticulum membrane)
   Genes: SAC1 [YKL212W]
   Evidence: PMID 22345606
   Note: model.S(1281,1805) curated (PR #222)

31. PI 3-P phosphatase (1-16:0, 2-18:1), ER membrane, EC 3.1.3.-
   H2O + 1-phosphatidyl-1D-myo-inositol 3-phosphate (1-16:0, 2-18:1) -> 2 H+ + phosphate + 1-phosphatidyl-1D-myo-inositol (1-16:0, 2-18:1)  (endoplasmic reticulum membrane)
   Genes: SAC1 [YKL212W]
   Evidence: PMID 22345606
   Note: model.S(1281,1806) curated (PR #222)

32. PI 3-P phosphatase (1-16:1, 2-18:1), ER membrane, EC 3.1.3.-
   H2O + 1-phosphatidyl-1D-myo-inositol 3-phosphate (1-16:1, 2-18:1) -> 2 H+ + phosphate + 1-phosphatidyl-1D-myo-inositol (1-16:1, 2-18:1)  (endoplasmic reticulum membrane)
   Genes: SAC1 [YKL212W]
   Evidence: PMID 22345606
   Note: model.S(1281,1807) curated (PR #222)

33. PI 3-P phosphatase (1-18:0, 2-18:1), ER membrane, EC 3.1.3.-
   H2O + 1-phosphatidyl-1D-myo-inositol 3-phosphate (1-18:0, 2-18:1) -> 2 H+ + phosphate + 1-phosphatidyl-1D-myo-inositol (1-18:0, 2-18:1)  (endoplasmic reticulum membrane)
   Genes: SAC1 [YKL212W]
   Evidence: PMID 22345606
   Note: model.S(1281,1808) curated (PR #222)

34. PI 3-P phosphatase (1-18:1, 2-18:1), ER membrane, EC 3.1.3.-
   H2O + 1-phosphatidyl-1D-myo-inositol 3-phosphate (1-18:1, 2-18:1) -> 2 H+ + phosphate + 1-phosphatidyl-1D-myo-inositol (1-18:1, 2-18:1)  (endoplasmic reticulum membrane)
   Genes: SAC1 [YKL212W]
   Evidence: PMID 22345606
   Note: model.S(1281,1809) curated (PR #222)

35. PI 3-P phosphatase (1-16:0, 2-16:1), Golgi membrane, EC 3.1.3.-
   H2O + 1-phosphatidyl-1D-myo-inositol 3-phosphate (1-16:0, 2-16:1) -> phosphate + 2 H+ + 1-phosphatidyl-1D-myo-inositol (1-16:0, 2-16:1)  (Golgi membrane)
   Genes: SAC1 [YKL212W]
   Evidence: PMID 22345606
   Note: model.S(1640,1810) curated (PR #222)

36. PI 3-P phosphatase (1-16:1, 2-16:1), Golgi membrane, EC 3.1.3.-
   H2O + 1-phosphatidyl-1D-myo-inositol 3-phosphate (1-16:1, 2-16:1) -> phosphate + 2 H+ + 1-phosphatidyl-1D-myo-inositol (1-16:1, 2-16:1)  (Golgi membrane)
   Genes: SAC1 [YKL212W]
   Evidence: PMID 22345606
   Note: model.S(1640,1811) curated (PR #222)

37. PI 3-P phosphatase (1-18:0, 2-16:1), Golgi membrane, EC 3.1.3.-
   H2O + 1-phosphatidyl-1D-myo-inositol 3-phosphate (1-18:0, 2-16:1) -> phosphate + 2 H+ + 1-phosphatidyl-1D-myo-inositol (1-18:0, 2-16:1)  (Golgi membrane)
   Genes: SAC1 [YKL212W]
   Evidence: PMID 22345606
   Note: model.S(1640,1812) curated (PR #222)

38. PI 3-P phosphatase (1-18:1, 2-16:1), Golgi membrane, EC 3.1.3.-
   H2O + 1-phosphatidyl-1D-myo-inositol 3-phosphate (1-18:1, 2-16:1) -> phosphate + 2 H+ + 1-phosphatidyl-1D-myo-inositol (1-18:1, 2-16:1)  (Golgi membrane)
   Genes: SAC1 [YKL212W]
   Evidence: PMID 22345606
   Note: model.S(1640,1813) curated (PR #222)

39. PI 3-P phosphatase (1-16:0, 2-18:1), Golgi membrane, EC 3.1.3.-
   H2O + 1-phosphatidyl-1D-myo-inositol 3-phosphate (1-16:0, 2-18:1) -> phosphate + 2 H+ + 1-phosphatidyl-1D-myo-inositol (1-16:0, 2-18:1)  (Golgi membrane)
   Genes: SAC1 [YKL212W]
   Evidence: PMID 22345606
   Note: model.S(1640,1814) curated (PR #222)

40. PI 3-P phosphatase (1-16:1, 2-18:1), Golgi membrane, EC 3.1.3.-
   H2O + 1-phosphatidyl-1D-myo-inositol 3-phosphate (1-16:1, 2-18:1) -> phosphate + 2 H+ + 1-phosphatidyl-1D-myo-inositol (1-16:1, 2-18:1)  (Golgi membrane)
   Genes: SAC1 [YKL212W]
   Evidence: PMID 22345606
   Note: model.S(1640,1815) curated (PR #222)

41. PI 3-P phosphatase (1-18:0, 2-18:1), Golgi membrane, EC 3.1.3.-
   H2O + 1-phosphatidyl-1D-myo-inositol 3-phosphate (1-18:0, 2-18:1) -> phosphate + 2 H+ + 1-phosphatidyl-1D-myo-inositol (1-18:0, 2-18:1)  (Golgi membrane)
   Genes: SAC1 [YKL212W]
   Evidence: PMID 22345606
   Note: model.S(1640,1816) curated (PR #222)

42. PI 3-P phosphatase (1-18:1, 2-18:1), Golgi membrane, EC 3.1.3.-
   H2O + 1-phosphatidyl-1D-myo-inositol 3-phosphate (1-18:1, 2-18:1) -> phosphate + 2 H+ + 1-phosphatidyl-1D-myo-inositol (1-18:1, 2-18:1)  (Golgi membrane)
   Genes: SAC1 [YKL212W]
   Evidence: PMID 22345606
   Note: model.S(1640,1817) curated (PR #222)

43. PI 4-P phosphatase (1-16:0, 2-16:1), Golgi membrane, EC 3.1.3.-
   H2O + 1-phosphatidyl-1D-myo-inositol 4-phosphate (1-16:0, 2-16:1) -> phosphate + 2 H+ + 1-phosphatidyl-1D-myo-inositol (1-16:0, 2-16:1)  (Golgi membrane)
   Genes: SAC1 [YKL212W]
   Evidence: PMID 22345606
   Note: model.S(1640,1842) curated (PR #222)

44. PI 4-P phosphatase (1-16:1, 2-16:1), Golgi membrane, EC 3.1.3.-
   H2O + 1-phosphatidyl-1D-myo-inositol 4-phosphate (1-16:1, 2-16:1) -> phosphate + 2 H+ + 1-phosphatidyl-1D-myo-inositol (1-16:1, 2-16:1)  (Golgi membrane)
   Genes: SAC1 [YKL212W]
   Evidence: PMID 22345606
   Note: model.S(1640,1843) curated (PR #222)

45. PI 4-P phosphatase (1-18:0, 2-16:1), Golgi membrane, EC 3.1.3.-
   H2O + 1-phosphatidyl-1D-myo-inositol 4-phosphate (1-18:0, 2-16:1) -> phosphate + 2 H+ + 1-phosphatidyl-1D-myo-inositol (1-18:0, 2-16:1)  (Golgi membrane)
   Genes: SAC1 [YKL212W]
   Evidence: PMID 22345606
   Note: model.S(1640,1844) curated (PR #222)

46. PI 4-P phosphatase (1-18:1, 2-16:1), Golgi membrane, EC 3.1.3.-
   H2O + 1-phosphatidyl-1D-myo-inositol 4-phosphate (1-18:1, 2-16:1) -> phosphate + 2 H+ + 1-phosphatidyl-1D-myo-inositol (1-18:1, 2-16:1)  (Golgi membrane)
   Genes: SAC1 [YKL212W]
   Evidence: PMID 22345606
   Note: model.S(1640,1845) curated (PR #222)

47. PI 4-P phosphatase (1-16:0, 2-18:1), Golgi membrane, EC 3.1.3.-
   H2O + 1-phosphatidyl-1D-myo-inositol 4-phosphate (1-16:0, 2-18:1) -> phosphate + 2 H+ + 1-phosphatidyl-1D-myo-inositol (1-16:0, 2-18:1)  (Golgi membrane)
   Genes: SAC1 [YKL212W]
   Evidence: PMID 22345606
   Note: model.S(1640,1846) curated (PR #222)

48. PI 4-P phosphatase (1-16:1, 2-18:1), Golgi membrane, EC 3.1.3.-
   H2O + 1-phosphatidyl-1D-myo-inositol 4-phosphate (1-16:1, 2-18:1) -> phosphate + 2 H+ + 1-phosphatidyl-1D-myo-inositol (1-16:1, 2-18:1)  (Golgi membrane)
   Genes: SAC1 [YKL212W]
   Evidence: PMID 22345606
   Note: model.S(1640,1847) curated (PR #222)

49. PI 4-P phosphatase (1-18:0, 2-18:1), Golgi membrane, EC 3.1.3.-
   H2O + 1-phosphatidyl-1D-myo-inositol 4-phosphate (1-18:0, 2-18:1) -> phosphate + 2 H+ + 1-phosphatidyl-1D-myo-inositol (1-18:0, 2-18:1)  (Golgi membrane)
   Genes: SAC1 [YKL212W]
   Evidence: PMID 22345606
   Note: model.S(1640,1848) curated (PR #222)

50. PI 4-P phosphatase (1-18:1, 2-18:1), Golgi membrane, EC 3.1.3.-
   H2O + 1-phosphatidyl-1D-myo-inositol 4-phosphate (1-18:1, 2-18:1) -> phosphate + 2 H+ + 1-phosphatidyl-1D-myo-inositol (1-18:1, 2-18:1)  (Golgi membrane)
   Genes: SAC1 [YKL212W]
   Evidence: PMID 22345606
   Note: model.S(1640,1849) curated (PR #222)

51. PI 3,5-P2 phosphatase (1-16:0, 2-16:1), cell envelope, EC 3.1.3.-, 3.1.3.36
   H2O + 1-phosphatidyl-1D-myo-inositol 3,5-bisphosphate (1-16:0, 2-16:1) -> 2 H+ + 1-phosphatidyl-1D-myo-inositol 3-phosphate (1-16:0, 2-16:1) + phosphate  (cell envelope)
   Genes: INP52 [YNL106C] or INP53 [YOR109W]
   Evidence: PMID 22345606
   Note: model.S(600,1850) curated (PR #222)

52. PI 3-P phosphatase (1-16:0, 2-16:1), cell envelope, EC 3.1.3.-, 3.1.3.36
   H2O + 1-phosphatidyl-1D-myo-inositol 3-phosphate (1-16:0, 2-16:1) -> 2 H+ + 1-phosphatidyl-1D-myo-inositol (1-16:0, 2-16:1) + phosphate  (cell envelope)
   Genes: INP52 [YNL106C] or INP53 [YOR109W]
   Evidence: PMID 22345606
   Note: model.S(600,1786) curated (PR #222)

53. PI 3,5-P2 phosphatase (1-16:1, 2-16:1), cell envelope, EC 3.1.3.-, 3.1.3.36
   H2O + 1-phosphatidyl-1D-myo-inositol 3,5-bisphosphate (1-16:1, 2-16:1) -> 2 H+ + phosphate + 1-phosphatidyl-1D-myo-inositol 3-phosphate (1-16:1, 2-16:1)  (cell envelope)
   Genes: INP52 [YNL106C] or INP53 [YOR109W]
   Evidence: PMID 22345606
   Note: model.S(600,1851) curated (PR #222)

54. PI 3-P phosphatase (1-16:1, 2-16:1), cell envelope, EC 3.1.3.-, 3.1.3.36
   H2O + 1-phosphatidyl-1D-myo-inositol 3-phosphate (1-16:1, 2-16:1) -> 2 H+ + 1-phosphatidyl-1D-myo-inositol (1-16:1, 2-16:1) + phosphate  (cell envelope)
   Genes: INP52 [YNL106C] or INP53 [YOR109W]
   Evidence: PMID 22345606
   Note: model.S(600,1787) curated (PR #222)

55. PI 3,5-P2 phosphatase (1-18:0, 2-16:1), cell envelope, EC 3.1.3.-, 3.1.3.36
   H2O + 1-phosphatidyl-1D-myo-inositol 3,5-bisphosphate (1-18:0, 2-16:1) -> 2 H+ + phosphate + 1-phosphatidyl-1D-myo-inositol 3-phosphate (1-18:0, 2-16:1)  (cell envelope)
   Genes: INP52 [YNL106C] or INP53 [YOR109W]
   Evidence: PMID 22345606
   Note: model.S(600,1852) curated (PR #222)

56. PI 3-P phosphatase (1-18:0, 2-16:1), cell envelope, EC 3.1.3.-, 3.1.3.36
   H2O + 1-phosphatidyl-1D-myo-inositol 3-phosphate (1-18:0, 2-16:1) -> 2 H+ + 1-phosphatidyl-1D-myo-inositol (1-18:0, 2-16:1) + phosphate  (cell envelope)
   Genes: INP52 [YNL106C] or INP53 [YOR109W]
   Evidence: PMID 22345606
   Note: model.S(600,1788) curated (PR #222)

57. PI 3,5-P2 phosphatase (1-18:1, 2-16:1), cell envelope, EC 3.1.3.-, 3.1.3.36
   H2O + 1-phosphatidyl-1D-myo-inositol 3,5-bisphosphate (1-18:1, 2-16:1) -> 2 H+ + phosphate + 1-phosphatidyl-1D-myo-inositol 3-phosphate (1-18:1, 2-16:1)  (cell envelope)
   Genes: INP52 [YNL106C] or INP53 [YOR109W]
   Evidence: PMID 22345606
   Note: model.S(600,1853) curated (PR #222)

58. PI 3-P phosphatase (1-18:1, 2-16:1), cell envelope, EC 3.1.3.-, 3.1.3.36
   H2O + 1-phosphatidyl-1D-myo-inositol 3-phosphate (1-18:1, 2-16:1) -> 2 H+ + 1-phosphatidyl-1D-myo-inositol (1-18:1, 2-16:1) + phosphate  (cell envelope)
   Genes: INP52 [YNL106C] or INP53 [YOR109W]
   Evidence: PMID 22345606
   Note: model.S(600,1789) curated (PR #222)

59. PI 3,5-P2 phosphatase (1-16:0, 2-18:1), cell envelope, EC 3.1.3.-, 3.1.3.36
   H2O + 1-phosphatidyl-1D-myo-inositol 3,5-bisphosphate (1-16:0, 2-18:1) -> 2 H+ + phosphate + 1-phosphatidyl-1D-myo-inositol 3-phosphate (1-16:0, 2-18:1)  (cell envelope)
   Genes: INP52 [YNL106C] or INP53 [YOR109W]
   Evidence: PMID 22345606
   Note: model.S(600,1854) curated (PR #222)

60. PI 3-P phosphatase (1-16:0, 2-18:1), cell envelope, EC 3.1.3.-, 3.1.3.36
   H2O + 1-phosphatidyl-1D-myo-inositol 3-phosphate (1-16:0, 2-18:1) -> 2 H+ + 1-phosphatidyl-1D-myo-inositol (1-16:0, 2-18:1) + phosphate  (cell envelope)
   Genes: INP52 [YNL106C] or INP53 [YOR109W]
   Evidence: PMID 22345606
   Note: model.S(600,1790) curated (PR #222)

61. PI 3,5-P2 phosphatase (1-16:1, 2-18:1), cell envelope, EC 3.1.3.-, 3.1.3.36
   H2O + 1-phosphatidyl-1D-myo-inositol 3,5-bisphosphate (1-16:1, 2-18:1) -> 2 H+ + phosphate + 1-phosphatidyl-1D-myo-inositol 3-phosphate (1-16:1, 2-18:1)  (cell envelope)
   Genes: INP52 [YNL106C] or INP53 [YOR109W]
   Evidence: PMID 22345606
   Note: model.S(600,1855) curated (PR #222)

62. PI 3-P phosphatase (1-16:1, 2-18:1), cell envelope, EC 3.1.3.-, 3.1.3.36
   H2O + 1-phosphatidyl-1D-myo-inositol 3-phosphate (1-16:1, 2-18:1) -> 2 H+ + 1-phosphatidyl-1D-myo-inositol (1-16:1, 2-18:1) + phosphate  (cell envelope)
   Genes: INP52 [YNL106C] or INP53 [YOR109W]
   Evidence: PMID 22345606
   Note: model.S(600,1791) curated (PR #222)

63. PI 3,5-P2 phosphatase (1-18:0, 2-18:1), cell envelope, EC 3.1.3.-, 3.1.3.36
   H2O + 1-phosphatidyl-1D-myo-inositol 3,5-bisphosphate (1-18:0, 2-18:1) -> 2 H+ + phosphate + 1-phosphatidyl-1D-myo-inositol 3-phosphate (1-18:0, 2-18:1)  (cell envelope)
   Genes: INP52 [YNL106C] or INP53 [YOR109W]
   Evidence: PMID 22345606
   Note: model.S(600,1856) curated (PR #222)

64. PI 3-P phosphatase (1-18:0, 2-18:1), cell envelope, EC 3.1.3.-, 3.1.3.36
   H2O + 1-phosphatidyl-1D-myo-inositol 3-phosphate (1-18:0, 2-18:1) -> 2 H+ + 1-phosphatidyl-1D-myo-inositol (1-18:0, 2-18:1) + phosphate  (cell envelope)
   Genes: INP52 [YNL106C] or INP53 [YOR109W]
   Evidence: PMID 22345606
   Note: model.S(600,1792) curated (PR #222)

65. PI 3,5-P2 phosphatase (1-18:1, 2-18:1), cell envelope, EC 3.1.3.-, 3.1.3.36
   H2O + 1-phosphatidyl-1D-myo-inositol 3,5-bisphosphate (1-18:1, 2-18:1) -> 2 H+ + phosphate + 1-phosphatidyl-1D-myo-inositol 3-phosphate (1-18:1, 2-18:1)  (cell envelope)
   Genes: INP52 [YNL106C] or INP53 [YOR109W]
   Evidence: PMID 22345606
   Note: model.S(600,1857) curated (PR #222)

66. PI 3-P phosphatase (1-18:1, 2-18:1), cell envelope, EC 3.1.3.-, 3.1.3.36
   H2O + 1-phosphatidyl-1D-myo-inositol 3-phosphate (1-18:1, 2-18:1) -> 2 H+ + 1-phosphatidyl-1D-myo-inositol (1-18:1, 2-18:1) + phosphate  (cell envelope)
   Genes: INP52 [YNL106C] or INP53 [YOR109W]
   Evidence: PMID 22345606
   Note: model.S(600,1793) curated (PR #222)

67. PI 3,5-P2 phosphatase (1-16:0, 2-16:1), cytoplasm, EC 3.1.3.-, 3.1.3.36
   H2O + 1-phosphatidyl-1D-myo-inositol 3,5-bisphosphate (1-16:0, 2-16:1) -> 2 H+ + phosphate + 1-phosphatidyl-1D-myo-inositol 3-phosphate (1-16:0, 2-16:1)  (cytoplasm)
   Genes: INP52 [YNL106C] or INP53 [YOR109W]
   Evidence: PMID 22345606
   Note: model.S(601,1858) curated (PR #222)

68. PI 3-P phosphatase (1-16:0, 2-16:1), cytoplasm, EC 3.1.3.-, 3.1.3.36, 3.1.3.64
   H2O + 1-phosphatidyl-1D-myo-inositol 3-phosphate (1-16:0, 2-16:1) -> 2 H+ + phosphate + 1-phosphatidyl-1D-myo-inositol (1-16:0, 2-16:1)  (cytoplasm)
   Genes: YMR1 [YJR110W] or INP52 [YNL106C] or INP53 [YOR109W]
   Evidence: PMID 22345606
   Note: model.S(601,1794) curated (PR #222)

69. PI 3,5-P2 phosphatase (1-16:1, 2-16:1), cytoplasm, EC 3.1.3.-, 3.1.3.36
   H2O + 1-phosphatidyl-1D-myo-inositol 3,5-bisphosphate (1-16:1, 2-16:1) -> 2 H+ + phosphate + 1-phosphatidyl-1D-myo-inositol 3-phosphate (1-16:1, 2-16:1)  (cytoplasm)
   Genes: INP52 [YNL106C] or INP53 [YOR109W]
   Evidence: PMID 22345606
   Note: model.S(601,1859) curated (PR #222)

70. PI 3-P phosphatase (1-16:1, 2-16:1), cytoplasm, EC 3.1.3.-, 3.1.3.36, 3.1.3.64
   H2O + 1-phosphatidyl-1D-myo-inositol 3-phosphate (1-16:1, 2-16:1) -> 2 H+ + phosphate + 1-phosphatidyl-1D-myo-inositol (1-16:1, 2-16:1)  (cytoplasm)
   Genes: YMR1 [YJR110W] or INP52 [YNL106C] or INP53 [YOR109W]
   Evidence: PMID 22345606
   Note: model.S(601,1795) curated (PR #222)

71. PI 3,5-P2 phosphatase (1-18:0, 2-16:1), cytoplasm, EC 3.1.3.-, 3.1.3.36
   H2O + 1-phosphatidyl-1D-myo-inositol 3,5-bisphosphate (1-18:0, 2-16:1) -> 2 H+ + phosphate + 1-phosphatidyl-1D-myo-inositol 3-phosphate (1-18:0, 2-16:1)  (cytoplasm)
   Genes: INP52 [YNL106C] or INP53 [YOR109W]
   Evidence: PMID 22345606
   Note: model.S(601,1860) curated (PR #222)

72. PI 3-P phosphatase (1-18:0, 2-16:1), cytoplasm, EC 3.1.3.-, 3.1.3.36, 3.1.3.64
   H2O + 1-phosphatidyl-1D-myo-inositol 3-phosphate (1-18:0, 2-16:1) -> 2 H+ + phosphate + 1-phosphatidyl-1D-myo-inositol (1-18:0, 2-16:1)  (cytoplasm)
   Genes: YMR1 [YJR110W] or INP52 [YNL106C] or INP53 [YOR109W]
   Evidence: PMID 22345606
   Note: model.S(601,1796) curated (PR #222)